One subsystem of AGORA2 Escherichia coli ETEC H10407, a genome-scale metabolic model of Escherichia coli ETEC H10407, version 2.01: 18 reactions and 10 genes.

1. Hydrolysis of L-alanyl-L-aspartate, EC 3.4.11.23
   L-alanyl-L-aspartate + H2O <-> L-alanine + L-aspartate  (cytosol)
   Genes: (WP_001018194.1 or ETEC_RS00860) or ETEC_RS25065 or ETEC_RS13605 or ETEC_RS05450 or ETEC_RS01395 or ETEC_RS04915 or (WP_000133591.1 or ETEC_RS14580) or (ETEC_RS04915 or ETEC_RS25300)
   MetaNetX MNXR63966

2. Hydrolysis of L-alanyl-L-glutamine, EC 3.4.11.23
   L-alanyl-L-glutamine + H2O <-> L-alanine + L-glutamine  (cytosol)
   Genes: (WP_001018194.1 or ETEC_RS00860) or ETEC_RS25065 or ETEC_RS13605 or ETEC_RS05450 or ETEC_RS01395 or ETEC_RS04915 or (WP_000133591.1 or ETEC_RS14580) or (ETEC_RS04915 or ETEC_RS25300)
   MetaNetX MNXR63967

3. Hydrolysis of L-alanyl-L-glutamate, EC 3.4.11.23
   L-alanyl-L-glutamate + H2O <-> L-alanine + L-glutamate  (cytosol)
   Genes: (WP_001018194.1 or ETEC_RS00860) or ETEC_RS25065 or ETEC_RS13605 or ETEC_RS05450 or ETEC_RS01395 or ETEC_RS04915 or (WP_000133591.1 or ETEC_RS14580) or (ETEC_RS25300 or ETEC_RS04915)
   MetaNetX MNXR46338

4. Hydrolysis of L-alanylglycine, EC 3.4.11.23
   L-alanylglycine + H2O <-> L-alanine + Glycine  (cytosol)
   Genes: (ETEC_RS00860 or WP_001018194.1) or ETEC_RS25065 or ETEC_RS13605 or ETEC_RS05450 or ETEC_RS01395 or ETEC_RS04915 or (WP_000133591.1 or ETEC_RS14580) or (ETEC_RS04915 or ETEC_RS25300)
   MetaNetX MNXR63968

5. Hydrolysis of L-alanyl-L-histidine, EC 3.4.11.23
   L-alanyl-L-histidine + H2O <-> L-alanine + L-histidine  (cytosol)
   Genes: (WP_001018194.1 or ETEC_RS00860) or ETEC_RS25065 or ETEC_RS13605 or ETEC_RS05450 or ETEC_RS01395 or ETEC_RS04915 or (ETEC_RS14580 or WP_000133591.1) or (ETEC_RS25300 or ETEC_RS04915)
   MetaNetX MNXR63969

6. Hydrolysis of L-alanyl-L-leucine, EC 3.4.11.23
   L-alanyl-L-leucine + H2O <-> L-alanine + L-leucine  (cytosol)
   Genes: (ETEC_RS00860 or WP_001018194.1) or ETEC_RS25065 or ETEC_RS13605 or ETEC_RS05450 or ETEC_RS01395 or ETEC_RS04915 or (WP_000133591.1 or ETEC_RS14580) or (ETEC_RS04915 or ETEC_RS25300)
   MetaNetX MNXR14387

7. Hydrolysis of L-alanyl-L-threonine, EC 3.4.11.23
   L-alanyl-L-threonine + H2O <-> L-alanine + L-threonine  (cytosol)
   Genes: (ETEC_RS00860 or WP_001018194.1) or ETEC_RS25065 or ETEC_RS13605 or ETEC_RS05450 or ETEC_RS01395 or ETEC_RS04915 or (ETEC_RS14580 or WP_000133591.1) or (ETEC_RS25300 or ETEC_RS04915)
   MetaNetX MNXR80879

8. Hydrolysis of L-methionyl-L-alanine, EC 3.4.11.23
   H2O + L-methionyl-L-alanine <-> L-alanine + L-methionine  (cytosol)
   Genes: (WP_001018194.1 or ETEC_RS00860) or ETEC_RS25065 or ETEC_RS13605 or ETEC_RS05450 or ETEC_RS01395 or ETEC_RS04915 or (ETEC_RS14580 or WP_000133591.1) or (ETEC_RS04915 or ETEC_RS25300)
   MetaNetX MNXR80876

9. Hydrolysis of Glycyl-L-methionine, EC 3.4.11.23
   Glycyl-L-methionine + H2O <-> Glycine + L-methionine  (cytosol)
   Genes: (WP_001018194.1 or ETEC_RS00860) or ETEC_RS25065 or ETEC_RS13605 or ETEC_RS05450 or ETEC_RS01395 or ETEC_RS04915 or (WP_000133591.1 or ETEC_RS14580) or (ETEC_RS04915 or ETEC_RS25300)
   MetaNetX MNXR63965

10. Hydrolysis of Glycyl-L-asparagine, EC 3.4.11.23
   Glycyl-L-asparagine + H2O <-> L-asparagine + Glycine  (cytosol)
   Genes: (WP_001018194.1 or ETEC_RS00860) or ETEC_RS25065 or ETEC_RS13605 or ETEC_RS05450 or ETEC_RS01395 or ETEC_RS04915 or (WP_000133591.1 or ETEC_RS14580) or (ETEC_RS25300 or ETEC_RS04915)
   MetaNetX MNXR63971

11. Hydrolysis of Glycyl-L-aspartate, EC 3.4.11.23
   Glycyl-L-aspartate + H2O <-> L-aspartate + Glycine  (cytosol)
   Genes: (ETEC_RS00860 or WP_001018194.1) or ETEC_RS25065 or ETEC_RS13605 or ETEC_RS05450 or ETEC_RS01395 or ETEC_RS04915 or (ETEC_RS14580 or WP_000133591.1) or (ETEC_RS04915 or ETEC_RS25300)
   MetaNetX MNXR63975

12. Hydrolysis of Glycyl-L-glutamine, EC 3.4.11.23
   Glycyl-L-glutamine + H2O <-> L-glutamine + Glycine  (cytosol)
   Genes: (ETEC_RS00860 or WP_001018194.1) or ETEC_RS25065 or ETEC_RS13605 or ETEC_RS05450 or ETEC_RS01395 or ETEC_RS04915 or (WP_000133591.1 or ETEC_RS14580) or (ETEC_RS25300 or ETEC_RS04915)
   MetaNetX MNXR63972

13. Hydrolysis of Glycyl-L-glutamate, EC 3.4.11.23
   Glycyl-L-glutamate + H2O <-> L-glutamate + Glycine  (cytosol)
   Genes: (ETEC_RS00860 or WP_001018194.1) or ETEC_RS25065 or ETEC_RS13605 or ETEC_RS05450 or ETEC_RS01395 or ETEC_RS04915 or (WP_000133591.1 or ETEC_RS14580) or (ETEC_RS04915 or ETEC_RS25300)
   MetaNetX MNXR63973

14. Hydrolysis of Glycylleucine, EC 3.4.11.2
   Glycylleucine + H2O <-> Glycine + L-leucine  (cytosol)
   Genes: (WP_001018194.1 or ETEC_RS00860) or ETEC_RS25065 or ETEC_RS13605 or ETEC_RS05450 or ETEC_RS01395 or ETEC_RS04915 or (ETEC_RS14580 or WP_000133591.1) or (ETEC_RS04915 or ETEC_RS25300)
   MetaNetX MNXR100349

15. Hydrolysis of Glycylphenylalanine, EC 3.4.11.2
   Glycylphenylalanine + H2O <-> Glycine + L-phenylalanine  (cytosol)
   Genes: (ETEC_RS00860 or WP_001018194.1) or ETEC_RS25065 or ETEC_RS13605 or ETEC_RS05450 or ETEC_RS01395 or ETEC_RS04915 or (WP_000133591.1 or ETEC_RS14580) or (ETEC_RS25300 or ETEC_RS04915)
   MetaNetX MNXR100357

16. Hydrolysis of Prolylglycine, EC 3.4.13.18
   Glycylproline + H2O <-> Glycine + L-proline  (cytosol)
   Genes: (WP_001018194.1 or ETEC_RS00860) or ETEC_RS25065 or ETEC_RS13605 or ETEC_RS05450 or ETEC_RS01395 or ETEC_RS04915 or (WP_000133591.1 or ETEC_RS14580) or (ETEC_RS04915 or ETEC_RS25300)
   MetaNetX MNXR100360

17. Hydrolysis of Glycyl-L-tyrosine, EC 3.4.11.23
   Glycyl-L-tyrosine + H2O <-> Glycine + L-tyrosine  (cytosol)
   Genes: (WP_001018194.1 or ETEC_RS00860) or ETEC_RS25065 or ETEC_RS13605 or ETEC_RS05450 or ETEC_RS01395 or ETEC_RS04915 or (WP_000133591.1 or ETEC_RS14580) or (ETEC_RS04915 or ETEC_RS25300)
   MetaNetX MNXR29607

18. Gly-Cys aminopeptidase
   Gly-Cys + H2O -> L-cysteine + Glycine  (cytosol)
   Genes: (WP_001018194.1 or ETEC_RS00860) or ETEC_RS25065 or ETEC_RS13605 or ETEC_RS05450 or ETEC_RS01395 or ETEC_RS04915 or (ETEC_RS14580 or WP_000133591.1) or (ETEC_RS04915 or ETEC_RS25300)
   MetaNetX MNXR29604

Genes: WP_001018194.1, ETEC_RS00860, ETEC_RS25065, ETEC_RS13605, ETEC_RS05450, ETEC_RS01395, ETEC_RS04915, WP_000133591.1, ETEC_RS14580, ETEC_RS25300

Subsystem: Peptide metabolism